One subsystem of Path2Models BMID000000142640, a genome-scale metabolic model of Helicobacter pylori (strain 908): 23 reactions and 26 genes.
The model assigns no subsystems; reactions are grouped by the KEGG pathway of their KEGG reaction, so a group may be only a fragment of its pathway. Arrows are two-way because the pipeline did not curate directions.

1. selenophosphate:L-seryl-tRNASec selenium transferase, EC 2.9.1.1
   H(+) + phosphate + L-selenocysteinyl-tRNA(Sec) ⇌ selenophosphate + L-seryl-tRNA(Sec)  (intracellular)
   Genes: hp908_1499

2. L-serine:tRNASec ligase (AMP-forming), EC 6.1.1.11
   H(+) + ATP + L-serine + tRNA(Sec) ⇌ diphosphate(3-) + AMP + L-seryl-tRNA(Sec)  (intracellular)
   Genes: hp908_1464

3. L-glutamate:tRNA(Glu) ligase (AMP-forming), EC 6.1.1.17, 6.1.1.24
   ATP + L-glutamate + tRNA(Glu) ⇌ diphosphate(3-) + AMP + L-glutamyl-tRNA(Glu)  (intracellular)
   Genes: hp908_0470 or hp908_0656

4. Glu-tRNA(Gln):L-glutamine amido-ligase(ADP-forming), EC 6.3.5.7
   H2O + ATP + L-glutamine zwitterion + L-glutamyl-tRNA(Glu) ⇌ 2 H(+) + ADP + L-glutamate + Gln-tRNA(Gln) + phosphate  (intracellular)
   Genes: hp908_0671 or hp908_0846 or hp908_0987

5. Asp-tRNA(Asn):L-glutamine amido-ligase (ADP-forming), EC 6.3.5.6
   H2O + ATP + L-glutamine zwitterion + L-aspartyl-tRNA(Asn) ⇌ 2 H(+) + ADP + L-glutamate + Asn-tRNA(Asn) + phosphate  (intracellular)
   Genes: hp908_0671 or hp908_0846 or hp908_0987

6. L-Isoleucine:tRNA(Ile) ligase (AMP-forming), EC 6.1.1.5
   H(+) + diphosphate(3-) + AMP + L-isoleucyl-tRNA(Ile) ⇌ L-isoleucine zwitterion + ATP + tRNA(Ile)  (intracellular)
   Genes: hp908_1406

7. L-Histidine:tRNA(His) ligase (AMP-forming), EC 6.1.1.21
   H(+) + diphosphate(3-) + AMP + L-histidyl-tRNA(His) ⇌ L-histidine zwitterion + ATP + tRNA(His)  (intracellular)
   Genes: hp908_1193

8. L-Phenylalanine:tRNA(Ala) ligase (AMP-forming), EC 6.1.1.20
   H(+) + diphosphate(3-) + AMP + L-phenylalanyl-tRNA(Phe) ⇌ ATP + tRNA(Phe) + L-phenylalanine  (intracellular)
   Genes: hp908_1040 or hp908_1041

9. L-Arginine:tRNA(Arg) ligase (AMP-forming), EC 6.1.1.19
   2 H(+) + diphosphate(3-) + AMP + Arg-tRNA(Arg) ⇌ ATP + L-argininium(1+) + tRNA(Arg)  (intracellular)
   Genes: hp908_0333

10. L-Cysteine:tRNA(Cys) ligase (AMP-forming), EC 6.1.1.16
   H(+) + ATP + L-cysteine zwitterion + tRNA(Cys) ⇌ diphosphate(3-) + AMP + L-cysteinyl-tRNA(Cys)  (intracellular)
   Genes: hp908_0898

11. glycine:tRNA(Gly) ligase (AMP-forming), EC 6.1.1.14
   H(+) + diphosphate(3-) + AMP + glycyl-tRNA(Gly) ⇌ glycine + ATP + tRNA(Gly)  (intracellular)
   Genes: hp908_0976 or hp908_0984

12. L-Aspartate:tRNA(Asp) ligase (AMP-forming), EC 6.1.1.12, 6.1.1.23
   ATP + L-aspartate(1-) + tRNA(Asp) ⇌ diphosphate(3-) + AMP + L-aspartyl-tRNA(Asn)  (intracellular)
   Genes: hp908_0626

13. L-Serine:tRNA(Ser) ligase (AMP-forming), EC 6.1.1.11
   H(+) + diphosphate(3-) + AMP + L-seryl-tRNA(Ser) ⇌ ATP + L-serine + tRNA(Ser)  (intracellular)
   Genes: hp908_1464

14. L-Methionine:tRNAMet ligase (AMP-forming), EC 6.1.1.10
   H(+) + diphosphate(3-) + AMP + Met-tRNA(Met) ⇌ ATP + L-methionine zwitterion + tRNA(Met)  (intracellular)
   Genes: hp908_1027

15. L-Valine:tRNAVal ligase (AMP-forming), EC 6.1.1.9
   H(+) + diphosphate(3-) + AMP + L-valyl-tRNA(Val) ⇌ L-valine zwitterion + ATP + tRNA(Val)  (intracellular)
   Genes: hp908_1149

16. L-Alanine:tRNA(Ala) ligase (AMP-forming), EC 6.1.1.7
   H(+) + diphosphate(3-) + AMP + Ala-tRNA(Ala) ⇌ ATP + L-alanine zwitterion + tRNA(Ala)  (intracellular)
   Genes: hp908_1243

17. L-Lysine:tRNALys ligase (AMP-forming), EC 6.1.1.6
   H(+) + ATP + L-lysinium(1+) + MNXM95609 ⇌ diphosphate(3-) + AMP + L-lysyl-tRNA(Lys)  (intracellular)
   Genes: hp908_0192

18. L-Leucine:tRNA(Leu) ligase (AMP-forming), EC 6.1.1.4
   H(+) + diphosphate(3-) + AMP + Leu-tRNA(Leu) ⇌ L-leucine zwitterion + ATP + tRNA(Leu)  (intracellular)
   Genes: hp908_1556

19. L-Threonine:tRNA(Thr) ligase (AMP-forming), EC 6.1.1.3
   H(+) + diphosphate(3-) + AMP + L-threonyl-tRNA(Thr) ⇌ L-threonine zwitterion + ATP + tRNA(Thr)  (intracellular)
   Genes: hp908_0132

20. L-Tryptophan -tRNA(Trp) ligase (AMP-forming), EC 6.1.1.2
   H(+) + diphosphate(3-) + AMP + L-tryptophyl-tRNA(Trp) ⇌ ATP + tRNA(Trp) + L-tryptophan zwitterion  (intracellular)
   Genes: hp908_1253

21. L-Tyrosine:tRNA(Tyr) ligase (AMP-forming), EC 6.1.1.1
   H(+) + diphosphate(3-) + AMP + L-tyrosyl-tRNA(Tyr) ⇌ ATP + L-tyrosine zwitterion + tRNA(Tyr)  (intracellular)
   Genes: hp908_0789

22. L-proline:tRNA(Pro) ligase (AMP-forming), EC 6.1.1.15
   H(+) + diphosphate(3-) + AMP + L-prolyl-tRNA(Pro) ⇌ L-proline + ATP + tRNA(Pro)  (intracellular)
   Genes: hp908_0251

23. 10-Formyltetrahydrofolate:L-methionyl-tRNA N-formyltransferase, EC 2.1.2.9
   (6S)-5,6,7,8-tetrahydrofolate + N-formylmethionyl-tRNA(fMet) ⇌ 10-formyltetrahydrofolate(2-) + Met-tRNA(Met)  (intracellular)
   Genes: hp908_1137

Subsystem: Aminoacyl-tRNA biosynthesis